Taurine and hypotaurine metabolism - Staphylococcus aureus subsp. aureus 71193 (MSSA)
KEGG pathway sud00430
Organism: Staphylococcus aureus subsp. aureus 71193 (MSSA) (Prokaryotes > Bacteria > Bacilli > Staphylococcus)
Derived from the reference map by orthology, which does not show that the pathway is active here.
Class: Metabolism > Metabolism of other amino acids

## Phosphate acetyltransferase-acetate kinase pathway, acetyl-CoA => acetate (module M00579, complete in this genome)
1. Acetyl-CoA <=> Acetyl phosphate. Acetyl-CoA + Orthophosphate <=> CoA + Acetyl phosphate (R00230, EC 2.3.1.8). Catalysed by phosphate acetyltransferase: ST398NM01_0662.
2. Acetyl phosphate <=> Acetate. ATP + Acetate <=> ADP + Acetyl phosphate (R00315, EC 2.7.2.1). Catalysed by acetate kinase: ST398NM01_1764.

## Further reactions
- L-Glutamate => 2-Oxoglutarate. L-Glutamate + NAD+ + H2O <=> 2-Oxoglutarate + Ammonia + NADH + H+ (R00243, EC 1.4.1.2). Catalysed by glutamate dehydrogenase: ST398NM01_0941.
- Taurine => 5-L-Glutamyl-taurine. (5-L-Glutamyl)-peptide + Taurine <=> Peptide + 5-L-Glutamyl-taurine (R01687, EC 2.3.2.2). Catalysed by gamma-glutamyltranspeptidase / glutathione hydrolase: ST398NM01_0219.
- L-Alanine <=> Pyruvate. L-Alanine + NAD+ + H2O <=> Pyruvate + Ammonia + NADH + H+ (R00396, EC 1.4.1.1). Catalysed by alanine dehydrogenase: ST398NM01_1438, ST398NM01_1762.

## Modules complete in this genome
- Phosphate acetyltransferase-acetate kinase pathway, acetyl-CoA => acetate (M00579)
